tetracenomycin C biosynthesis in an organism or community that the file does not name
Subsystem of GCA_030284685.1 (dienerlab/2026_strain_course), a genome-scale metabolic model of an organism or community that the file does not name. It holds 3 reactions and 1 gene.

reaction | equation | compartment | EC | gene rule | PMID
malonyl-CoA carboxy-lyase (acetyl-CoA-forming) | H+ + Malonyl-CoA => CO2 + Acetyl-CoA | cytosol | 4.1.1.9 | JASUZV010000016_1_16 | -
Methylmalonyl-CoA carboxy-lyase | Methylmalonyl-CoA => CO2 + Propionyl-CoA | cytosol | 4.1.1.9 | JASUZV010000016_1_16 | -
methylmalonyl-CoA carboxy-lyase | H+ + L-methylmalonyl-CoA => CO2 + Propionyl-CoA | cytosol | 4.1.1.9 | JASUZV010000016_1_16 | -